One subsystem of GCA_001729785.1 (dienerlab/2026_strain_course), a genome-scale metabolic model of an organism or community that the file does not name: 17 reactions and 6 genes.

reaction | equation | compartment | EC | gene rule | PMID
ATP:2'-deoxy-5-hydroxymethylcytidine-5'-diphosphate phosphotransferase | ATP + 2'-Deoxy-5-hydroxymethylcytidine-5'-diphosphate ⇌ ADP + 2'-Deoxy-5-hydroxymethylcytidine-5'-triphosphate | cytosol | 2.7.4.6 | CP017183_1_1001 or CP017183_1_3125 | -
ATP:UDP phosphotransferase | ATP + UDP ⇌ ADP + UTP | cytosol | 2.7.4.6 | CP017183_1_1001 or CP017183_1_3125 | -
ATP:GDP phosphotransferase | ATP + GDP ⇌ ADP + GTP | cytosol | 2.7.4.6 | CP017183_1_1001 or CP017183_1_3125 | -
ATP:nucleoside-diphosphate phosphotransferase | ATP + NDP ⇌ ADP + NTP | cytosol | 2.7.4.6 | CP017183_1_1001 or CP017183_1_3125 | -
ATP:CDP phosphotransferase | ATP + CDP ⇌ ADP + CTP | cytosol | 2.7.4.6 | CP017183_1_1001 or CP017183_1_3125 | -
ATP:IDP phosphotransferase | ATP + IDP ⇌ ADP + ITP | cytosol | 2.7.4.6 | CP017183_1_1001 or CP017183_1_3125 | -
ATP:dTDP phosphotransferase | ATP + dTDP ⇌ ADP + TTP | cytosol | 2.7.4.6 | CP017183_1_1001 or CP017183_1_3125 | -
ATP:dIDP phosphotransferase | ATP + dIDP ⇌ ADP + dITP | cytosol | 2.7.4.6 | CP017183_1_1001 or CP017183_1_3125 | -
ATP:dADP phosphotransferase | ATP + dADP ⇌ ADP + dATP | cytosol | 2.7.4.6 | CP017183_1_1001 or CP017183_1_3125 | -
ATP:dGDP phosphotransferase | ATP + dGDP ⇌ ADP + dGTP | cytosol | 2.7.4.6 | CP017183_1_1001 or CP017183_1_3125 | -
ATP:dCDP phosphotransferase | ATP + dCDP ⇌ ADP + dCTP | cytosol | 2.7.4.6 | CP017183_1_1001 or CP017183_1_3125 | -
ATP:dUDP phosphotransferase | ATP + dUDP ⇌ ADP + dUTP | cytosol | 2.7.4.6 | CP017183_1_1001 or CP017183_1_3125 | -
2'-Deoxyadenosine 5'-diphosphate:oxidized-thioredoxin 2'-oxidoreductase | ADP + trdrd → H2O + dADP + trdox | cytosol | 1.17.4.1 | (CP017183_1_2930 or CP017183_1_3332) and (CP017183_1_2931 or CP017183_1_3333) | -
2'-Deoxyribonucleoside diphosphate:oxidized-thioredoxin 2'-oxidoreductase | H2O + trdox + 2'-Deoxyribonucleoside diphosphate ⇌ trdrd + Ribonucleoside diphosphate | cytosol | 1.17.4.1 | (CP017183_1_2930 or CP017183_1_3332) and (CP017183_1_2931 or CP017183_1_3333) | -
2'-Deoxyguanosine 5'-diphosphate:oxidized-thioredoxin 2'-oxidoreductase | GDP + trdrd → H2O + dGDP + trdox | cytosol | 1.17.4.1 | (CP017183_1_2930 or CP017183_1_3332) and (CP017183_1_2931 or CP017183_1_3333) | -
2'-Deoxyuridine 5'-diphosphate:oxidized-thioredoxin 2'-oxidoreductase | UDP + trdrd → H2O + dUDP + trdox | cytosol | 1.17.4.1 | (CP017183_1_2930 or CP017183_1_3332) and (CP017183_1_2931 or CP017183_1_3333) | -
2'-Deoxycytidine diphosphate:oxidized-thioredoxin 2'-oxidoreductase | CDP + trdrd → H2O + dCDP + trdox | cytosol | 1.17.4.1 | (CP017183_1_2930 or CP017183_1_3332) and (CP017183_1_2931 or CP017183_1_3333) | -

Genes: CP017183_1_1001, CP017183_1_3125, CP017183_1_2930, CP017183_1_3332, CP017183_1_2931, CP017183_1_3333

Subsystem: guanosine deoxyribonucleotides de novo biosynthesis I